One subsystem of filtered-Reactions.tbl (DriesClose/Validation-PaRMMoSaHN), a genome-scale metabolic model of an organism or community that the file does not name: 34 reactions and 6 genes.

reaction | equation | compartment | EC | gene rule | PMID
D-Fructose 1-phosphate D-glyceraldehyde-3-phosphate-lyase | D-fructose-1-phosphate <-> Glycerone-phosphate + D-Glyceraldehyde | cytosol | 4.1.2.13, 4.1.2.7 | MAHDIM_11065 | -
D-fructose-1,6-bisphosphate D-glyceraldehyde-3-phosphate-lyase (glycerone-phosphate-forming) | D-fructose-1,6-bisphosphate <-> Glycerone-phosphate + Glyceraldehyde3-phosphate | cytosol | 4.1.2.13, 4.1.2.7 | MAHDIM_11065 | -
Sedoheptulose 1,7-bisphosphate D-glyceraldehyde-3-phosphate-lyase | Sedoheptulose 1,7-bisphosphate <-> Glycerone-phosphate + D-Erythrose4-phosphate | cytosol | 4.1.2.13, 4.1.2.7 | MAHDIM_11065 | -
beta-D-fructose-1,6-bisphosphate D-glyceraldehyde-3-phosphate-lyase (glycerone-phosphate-forming) | 1,6-di-O-phosphonato-beta-D-fructofuranose <-> Glycerone-phosphate + Glyceraldehyde3-phosphate | cytosol | 4.1.2.13, 4.1.2.7 | MAHDIM_11065 | -
D-Fructose 6-phosphate:D-glyceraldehyde-3-phosphate glycolaldehyde transferase | D-fructose-6-phosphate + Glyceraldehyde3-phosphate <-> D-Xylulose5-phosphate + D-Erythrose4-phosphate | cytosol | 2.2.1.1 | MAHDIM_09155 | -
D-Ribulose-5-phosphate 3-epimerase | D-Ribulose5-phosphate <-> D-Xylulose5-phosphate | cytosol | 5.1.3.1 | MAHDIM_11200 | -
Sedoheptulose-7-phosphate:D-glyceraldehyde-3-phosphate glycolaldehyde transferase | Glyceraldehyde3-phosphate + Sedoheptulose7-phosphate <-> ribose-5-phosphate + D-Xylulose5-phosphate | cytosol | 2.2.1.1 | MAHDIM_09155 | -
D-ribose-5-phosphate aldose-ketose-isomerase | ribose-5-phosphate <-> D-Ribulose5-phosphate | cytosol | 5.3.1.6 | MAHDIM_12650 | -
D-ribose-5-phosphate aldose-ketose-isomerase | alpha-D-Ribose 5-phosphate <-> D-Ribulose5-phosphate | cytosol | 5.3.1.6 | MAHDIM_12650 | -
sedoheptulose-7-phosphate:D-glyceraldehyde-3-phosphate glycolaldehydetransferase | ribose-5-phosphate + Aminofructose 6-phosphate <-> Sedoheptulose7-phosphate + Iminoerythrose 4-phosphate | cytosol | 2.2.1.1 | MAHDIM_09155 | -
sedoheptulose-7-phosphate:D-glyceraldehyde-3-phosphate glyceronetransferase | Glyceraldehyde3-phosphate + Sedoheptulose7-phosphate <-> D-fructose-6-phosphate + D-Erythrose4-phosphate | cytosol | 2.2.1.2 | - | -
ATP:D-fructose-6-phosphate 1-phosphotransferase | ATP + D-fructose-6-phosphate -> H+ + ADP + D-fructose-1,6-bisphosphate | cytosol | 2.7.1.11 | MAHDIM_07590 | -
CTP:D-fructose-6-phosphate 1-phosphotransferase | CTP + D-fructose-6-phosphate -> H+ + CDP + D-fructose-1,6-bisphosphate | cytosol | 2.7.1.11 | MAHDIM_07590 | -
UTP:D-fructose-6-phosphate 1-phosphotransferase | UTP + D-fructose-6-phosphate -> H+ + UDP + D-fructose-1,6-bisphosphate | cytosol | 2.7.1.11 | MAHDIM_07590 | -
ITP:D-fructose-6-phosphate 1-phosphotransferase | ITP + D-fructose-6-phosphate -> H+ + IDP + D-fructose-1,6-bisphosphate | cytosol | 2.7.1.11 | MAHDIM_07590 | -
beta-D-Fructose 6-phosphate:D-glyceraldehyde-3-phosphate glycolaldehyde transferase | Glyceraldehyde3-phosphate + 6-O-phosphonato-beta-D-fructofuranose <-> D-Xylulose5-phosphate + D-Erythrose4-phosphate | cytosol | 2.2.1.1 | MAHDIM_09155 | -
D-xylulose-5-phosphate:thiamin diphosphate glycolaldehydetransferase | TPP + D-Xylulose5-phosphate <-> Glyceraldehyde3-phosphate + 2-(1,2-Dihydroxyethyl)-TPP | cytosol | 2.2.1.1 | MAHDIM_09155 | -
Sedoheptulose-7-phosphate:D-glyceraldehyde-3-phosphate glycolaldehyde transferase | Glyceraldehyde3-phosphate + Sedoheptulose7-phosphate <-> D-Xylulose5-phosphate + alpha-D-Ribose 5-phosphate | cytosol | 2.2.1.1 | MAHDIM_09155 | -
sedoheptulose-7-phosphate:D-glyceraldehyde-3-phosphate glycolaldehydetransferase | Aminofructose 6-phosphate + alpha-D-Ribose 5-phosphate <-> Sedoheptulose7-phosphate + Iminoerythrose 4-phosphate | cytosol | 2.2.1.1 | MAHDIM_09155 | -
ATP:Sedoheptulose 7-phosphate 1-phosphotransferase | ATP + Sedoheptulose7-phosphate -> H+ + ADP + Sedoheptulose 1,7-bisphosphate | cytosol | 2.7.1.11 | MAHDIM_07590 | -
CTP:Sedoheptulose 7-phosphate 1-phosphotransferase | CTP + Sedoheptulose7-phosphate -> H+ + CDP + Sedoheptulose 1,7-bisphosphate | cytosol | 2.7.1.11 | MAHDIM_07590 | -
UTP:Sedoheptulose 7-phosphate 1-phosphotransferase | UTP + Sedoheptulose7-phosphate -> H+ + UDP + Sedoheptulose 1,7-bisphosphate | cytosol | 2.7.1.11 | MAHDIM_07590 | -
ITP:Sedoheptulose 7-phosphate 1-phosphotransferase | ITP + Sedoheptulose7-phosphate -> H+ + IDP + Sedoheptulose 1,7-bisphosphate | cytosol | 2.7.1.11 | MAHDIM_07590 | -
D-Sedoheptulose-7-phosphate:thiamin diphosphate glycolaldehydetransferase | TPP + Sedoheptulose7-phosphate <-> ribose-5-phosphate + 2-(1,2-Dihydroxyethyl)-TPP | cytosol | 2.2.1.1 | MAHDIM_09155 | -
D-Sedoheptulose-7-phosphate:thiamin diphosphate glycolaldehydetransferase | TPP + Sedoheptulose7-phosphate <-> 2-(1,2-Dihydroxyethyl)-TPP + alpha-D-Ribose 5-phosphate | cytosol | 2.2.1.1 | MAHDIM_09155 | -
ATP:D-tagatose-6-phosphate 1-phosphotransferase | ATP + D-Tagatose 6-phosphate -> H+ + ADP + D-Tagatose 1,6-biphosphate | cytosol | 2.7.1.11 | MAHDIM_05885 or MAHDIM_07590 | -
CTP:D-Tagatose 6-phosphate 1-phosphotransferase | CTP + D-Tagatose 6-phosphate -> H+ + CDP + D-Tagatose 1,6-biphosphate | cytosol | 2.7.1.11 | MAHDIM_07590 | -
UTP:D-Tagatose 6-phosphate 1-phosphotransferase | UTP + D-Tagatose 6-phosphate -> H+ + UDP + D-Tagatose 1,6-biphosphate | cytosol | 2.7.1.11 | MAHDIM_07590 | -
ITP:D-Tagatose 6-phosphate 1-phosphotransferase | ITP + D-Tagatose 6-phosphate -> H+ + IDP + D-Tagatose 1,6-biphosphate | cytosol | 2.7.1.11 | MAHDIM_07590 | -
CTP:D-fructose-6-phosphate 1-phosphotransferase | CTP + 6-O-phosphonato-beta-D-fructofuranose -> H+ + CDP + 1,6-di-O-phosphonato-beta-D-fructofuranose | cytosol | 2.7.1.11 | MAHDIM_07590 | -
UTP:D-fructose-6-phosphate 1-phosphotransferase | UTP + 6-O-phosphonato-beta-D-fructofuranose -> H+ + UDP + 1,6-di-O-phosphonato-beta-D-fructofuranose | cytosol | 2.7.1.11 | MAHDIM_07590 | -
ITP:D-fructose-6-phosphate 1-phosphotransferase | ITP + 6-O-phosphonato-beta-D-fructofuranose -> H+ + IDP + 1,6-di-O-phosphonato-beta-D-fructofuranose | cytosol | 2.7.1.11 | MAHDIM_07590 | -
ATP:D-fructose-6-phosphate 1-phosphotransferase | ATP + 6-O-phosphonato-beta-D-fructofuranose -> H+ + ADP + 1,6-di-O-phosphonato-beta-D-fructofuranose | cytosol | 2.7.1.11 | MAHDIM_07590 | -
Ribulose Phosphate 3 Epimerase | L-ribulose-5-phosphate <-> L-Xylulose 5-phosphate | cytosol | 5.1.3.1 | MAHDIM_11200 | -

Genes: MAHDIM_07590, MAHDIM_12650, MAHDIM_09155, MAHDIM_11065, MAHDIM_11200, MAHDIM_05885

Subsystem: formaldehyde assimilation II (assimilatory RuMP Cycle)